Reactions with no subsystem in Lactococcus cremoris subsp. cremoris MG1363 (part 2 of 2)
Subsystem of Lactococcus lactis subsp. cremoris MG1363_GCF_000009425.1.seed (wupeng1998/PEAR), a genome-scale metabolic model of Lactococcus cremoris subsp. cremoris MG1363. It holds 270 reactions and 188 genes.

- Pyruvate + UTP -> UDP + Phosphoenolpyruvate + H+ in the cytosol. UTP:pyruvate 2-O-phosphotransferase (EC 2.7.1.40), encoded by WP_011835026.1.
- CO2 + Acetyl-CoA + H+ + Reducedferredoxin <-> CoA + Pyruvate + Oxidizedferredoxin in the cytosol. pyruvate ferredoxin oxidoreductase (EC 1.2.7.1), encoded by WP_011834489.1.
- Pyruvate + CTP -> Phosphoenolpyruvate + H+ + CDP in the cytosol. CTP:pyruvate 2-O-phosphotransferase (EC 2.7.1.40), encoded by WP_011835026.1.
- Pyruvate + 2-Hydroxyethyl-ThPP -> TPP + ALCTT in the cytosol. 2-Acetolactate pyruvate-lyase (carboxylating) (EC 2.2.1.6), no gene assigned.
- 2-Oxobutyrate + 2-Hydroxyethyl-ThPP <-> TPP + 2-Aceto-2-hydroxybutanoate in the cytosol. (S)-2-Aceto-2-hydroxybutanoate pyruvate-lyase (carboxylating) (EC 2.2.1.6), encoded by WP_011835157.1 and WP_011835158.1.
- H2O + ATP + CO2 + Pyruvate -> ADP + Phosphate + Oxaloacetate + 2 H+ in the cytosol. pyruvate carboxylase, no gene assigned.
- ATP + 1,2-Diisopentadecanoyl-sn-glycerol <-> ADP + 1,2-diisopentadecanoyl-sn-glycerol 3-phosphate in the cytosol. isopentadecanoyl-Diacylglycerol kinase (EC 2.7.1.107), encoded by WP_011676094.1.
- CTP + 1,2-diisopentadecanoyl-sn-glycerol 3-phosphate -> PPi + H+ + CDP-1,2-diisopentadecanoylglycerol in the cytosol. isopentadecanoyl-phosphatidate cytidylyltransferase (EC 2.7.7.41), encoded by WP_011836053.1.
- 24 UDP-N-acetylglucosamine + Anteisopentadecanoyllipoteichoic acid (n=24), linked, unsubstituted <-> 24 UDP + Anteisopentadecanoyllipoteichoic acid (n=24), linked, N-acetyl-D-glucosamine in the cytosol. anteisopentadecanoyl-lipoteichoic acid synthesis (n=24), linked, N-acetylglucosamine substituted (EC 2.7.8.-), encoded by WP_011835713.1.
- NADH + H+ + 8-methyl-trans-dec-2-enoyl-ACP -> NAD + 8-methyl-decanoyl-ACP in the cytosol. 8-methyl-trans-dec-2-enoyl-ACP:NAD+ oxidoreductase (A-specific) (EC 1.3.1.0), encoded by WP_011834571.1.
- ATP + 1,2-Diacyl-sn-glycerol dioctadec-11-enoyl <-> ADP + 1,2-dioctadec-11-enoyl-sn-glycerol 3-phosphate in the cytosol. diacylglycerol kinase (n-C18:1) (EC 2.7.1.107), encoded by WP_011676094.1.
- CTP + 1,2-dioctadec-11-enoyl-sn-glycerol 3-phosphate -> PPi + H+ + CDP-1,2-dioctadec-11-enoylglycerol in the cytosol. CDP-diacylglycerol synthetase (n-C18:1) (EC 2.7.7.41), encoded by WP_011836053.1.
- ATP + 1,2-Diacyl-sn-glycerol dihexadecanoyl -> ADP + 1,2-dihexadecanoyl-sn-glycerol 3-phosphate in the cytosol. diacylglycerol kinase (n-C16:0) (EC 2.7.1.107), encoded by WP_011676094.1.
- CTP + 1,2-dihexadecanoyl-sn-glycerol 3-phosphate -> PPi + H+ + CDP-1,2-dihexadecanoylglycerol in the cytosol. CDP-diacylglycerol synthetase (n-C16:0) (EC 2.7.7.41), encoded by WP_011836053.1.
- NADH + H+ + 14-methyl-trans-pentadec-2-enoyl-ACP -> NAD + 14-methyl-pentadecanoyl-ACP in the cytosol. 14-methyl-trans-pentadec-2-enoyl-ACP:NAD+ oxidoreductase (A-specific) (EC 1.3.1.0), encoded by WP_011834571.1.
- ATP + NH3 + Undecaprenyl-diphospho-N-acetylmuramoyl-(N-acetylglucosamine)-L-alanyl-D-glutamyl-L-lysyl-D-alanyl-D-alanine -> ADP + Phosphate + H+ + Undecaprenyl-diphospho-N-acetylmuramoyl-(N-acetylglucosamine)-L-alanyl-D-glutaminyl-L-lysyl-D-alanyl-D-alanine in the cytosol. Undecaprenyl-diphospho-N-acetylmuramoyl-(N-acetylglucosamine)- (EC 6.3.1.2), encoded by WP_011836113.1.
- NADH + H+ + 10-methyl-trans-undec-2-enoyl-ACP -> NAD + 10-methyl-undecanoyl-ACP in the cytosol. 10-methyl-trans-undec-2-enoyl-ACP:NAD+ oxidoreductase (A-specific) (EC 1.3.1.0), encoded by WP_011834571.1.
- NADH + H+ + 6-methyl-trans-hept-2-enoyl-ACP -> NAD + 6-methyl-heptanoyl-ACP in the cytosol. 6-methyl-trans-hept-2-enoyl-ACP:NAD+ oxidoreductase (A-specific) (EC 1.3.1.0), encoded by WP_011834571.1.
- H+ + dATP + GMP <-> GDP + dADP in the cytosol. guanylate kinase (GMP:dATP), encoded by WP_011835859.1.
- 6-methyl-3-hydroxy-octanoyl-ACP <-> H2O + 6-methyl-trans-oct-2-enoyl-ACP in the cytosol. 6-methyl-3-hydroxy-octanoyl-ACP hydro-lyase (EC 4.2.1.0), encoded by WP_011835563.1 or WP_011675575.1.
- NADH + H+ + 6-methyl-trans-oct-2-enoyl-ACP -> NAD + 6-methyl-octanoyl-ACP in the cytosol. 6-methyl-trans-oct-2-enoyl-ACP:NAD+ oxidoreductase (A-specific) (EC 1.3.1.0), encoded by WP_011834571.1.
- H2O + two linked disacharide pentapeptide and tetrapeptide murein units (uncrosslinked, middle of chain) <-> D-Alanine + two linked disacharide tetrapeptide murein units (uncrosslinked, middle of chain) in the cytosol. murein D,D-carboxypeptidase (murein5p4p) (periplasm) (EC 3.4.16.4), encoded by WP_011836174.1 or WP_011835412.1.
- 24 ATP + 24 D-Alanine + Myristoyllipoteichoic acid (n=24), linked, unsubstituted -> 24 PPi + 24 AMP + 50 H+ + Myristoyllipoteichoic acid (n=24), linked, D-alanine substituted in the cytosol. myristoyl-lipoteichoic acid synthesis (n=24), unlinked, D-alanine substituted, encoded by WP_011676183.1.
- 24 ATP + 24 D-Alanine + Isopentadecanoyllipoteichoic acid (n=24), linked, unsubstituted -> 24 PPi + 24 AMP + 48 H+ + Isopentadecanoyllipoteichoic acid (n=24), linked, D-alanine substituted in the cytosol. isopentadecanoyl-lipoteichoic acid synthesis (n=24), unlinked, D-alanine substituted, encoded by WP_011676183.1.
- 24 ATP + 24 D-Alanine + Isotetradecanoyllipoteichoic acid (n=24), linked, unsubstituted -> 24 PPi + 24 AMP + 48 H+ + Isotetradecanoyllipoteichoic acid (n=24), linked, D-alanine substituted in the cytosol. isotetradecanoyl-lipoteichoic acid synthesis (n=24), unlinked, D-alanine substituted, encoded by WP_011676183.1.
- 24 ATP + 24 D-Alanine + Palmitoyllipoteichoic acid (n=24), linked, unsubstituted -> 24 PPi + 24 AMP + 48 H+ + Palmitoyllipoteichoic acid (n=24), linked, D-alanine substituted in the cytosol. palmitoyl-lipoteichoic acid synthesis (n=24), unlinked, D-alanine substituted, encoded by WP_011676183.1.
- 24 ATP + 24 D-Alanine + Isohexadecanoyllipoteichoic acid (n=24), linked, unsubstituted -> 24 PPi + 24 AMP + 48 H+ + Isohexadecanoyllipoteichoic acid (n=24), linked, D-alanine substituted in the cytosol. isohexadecanoyl-lipoteichoic acid synthesis (n=24), unlinked, D-alanine substituted, encoded by WP_011676183.1.
- 24 ATP + 24 D-Alanine + Anteisopentadecanoyllipoteichoic acid (n=24), linked, unsubstituted -> 24 PPi + 24 AMP + 47 H+ + Anteisopentadecanoyllipoteichoic acid (n=24), linked, D-alanine substituted in the cytosol. anteisopentadecanoyl-lipoteichoic acid synthesis (n=24), unlinked, D-alanine substituted, encoded by WP_011676183.1.
- 45 ATP + 45 D-Alanine + Prenol-45n teichoic acid -> 45 PPi + 45 AMP + 90 H+ + Prenol-45n teichoic acid-alanine substituted in the cytosol. D-alanine-poly(phosphoribitol) ligase (EC 6.1.1.13), encoded by WP_011835111.1 and WP_011676183.1 and WP_011835110.1.
- 24 ATP + 24 D-Alanine + Isoheptadecanoyllipoteichoic acid (n=24), linked, unsubstituted -> 24 PPi + 24 AMP + 48 H+ + Isoheptadecanoyllipoteichoic acid (n=24), linked, D-alanine substituted in the cytosol. isoheptadecanoyl-lipoteichoic acid synthesis (n=24), unlinked, D-alanine substituted, encoded by WP_011676183.1.
- H2O + two disacharide linked murein units, pentapeptide crosslinked tetrapeptide (A2pm->D-ala) (middle of chain) <-> D-Alanine + two disacharide linked murein units, tetrapeptide corsslinked tetrapeptide (A2pm->D-ala) (middle of chain) in the cytosol. murein D,D-carboxypeptidase (murein5px4p) (periplasm) (EC 3.4.16.4), encoded by WP_011836174.1 or WP_011835412.1.
- 24 ATP + 24 D-Alanine + Anteisoheptadecanoyllipoteichoic acid (n=24), linked, unsubstituted -> 24 PPi + 24 AMP + 48 H+ + Anteisoheptadecanoyllipoteichoic acid (n=24), linked, D-alanine substituted in the cytosol. anteisoheptadecanoyl-lipoteichoic acid synthesis (n=24), unlinked, D-alanine substituted, encoded by WP_011676183.1.
- H2O + two disacharide linked murein units, tetrapeptide corsslinked tetrapeptide (A2pm->D-ala) (middle of chain) <-> two linked disacharide tetrapeptide murein units (uncrosslinked, middle of chain) in the cytosol. murein D,D-endopeptidase (murein4px4p) (periplasm), encoded by WP_011836174.1 or WP_011835412.1.
- (R)-3-hydroxy-cis-vacc-11-enoyl-[acyl-carrier protein] <-> H2O + trans-3-cis-11-vacceoyl-[acyl-carrier protein] in the cytosol. 3-hydroxyacyl-[acyl-carrier-protein] dehydratase (n-C18:1) (EC 4.2.1.61), encoded by WP_011835563.1 or WP_011675575.1.
- Acetyl-CoA + Maltose -> CoA + Acetyl-maltose in the cytosol. Acetyl-CoA:maltose O-acetyltransferase (EC 2.3.1.79), encoded by WP_011834729.1.
- H2O + Ala-Leu -> L-Alanine + L-Leucine in the cytosol. aminopeptidase (EC 3.4.13.18), encoded by WP_011835641.1 or WP_011834601.1.
- ATP + CoA + fa12 -> PPi + AMP + fa12coa in the cytosol. FACOAL170(anteiso) (EC 6.2.1.3), encoded by WP_011835705.1.
- NADP + GDP-L-rhamnose <-> NADPH + H+ + GDP-4-oxo-L-rhamnose in the cytosol. dTDP-6-deoxy-L-mannose:NADP+ 4-oxidoreductase (EC 1.1.1.133), encoded by WP_011834293.1.
- NAD + D-mannitol-1-phosphate <-> NADH + H+ + D-fructose-6-phosphate in the cytosol. D-Mannitol-1-phosphate:NAD+ 5-oxidoreductase (EC 1.1.1.17), encoded by WP_011834137.1.
- D-mannose-6-phosphate <-> D-fructose-6-phosphate in the cytosol. D-mannose-6-phosphate aldose-ketose-isomerase (EC 5.3.1.8), encoded by WP_011835569.1.
- D-glucose-6-phosphate <-> D-fructose-6-phosphate in the cytosol. D-glucose-6-phosphate aldose-ketose-isomerase (EC 5.3.1.9), encoded by WP_010906353.1.
- H2O + N-Acetyl-D-glucosamine(anhydrous)N-Acetylmuramyl-tripeptide <-> L-alanine-D-glutamate-meso-2,6-diaminoheptanedioate + N-Acetyl-D-glucosamine(anhydrous)N-Acetylmuramic acid in the cytosol. N-Acetyl-D-glucosamine(anhydrous)N-Acetylmuramyl-tripeptide amidase, encoded by WP_011834995.1.
- H2O + 1,6-anhydrous-N-Acetylmuramyl-tripeptide <-> L-alanine-D-glutamate-meso-2,6-diaminoheptanedioate + 1,6-anhydrous-N-Acetylmuramate in the cytosol. anhydrous-N-Acetylmuramyl-tripeptide amidase, encoded by WP_011834995.1.
- H2O + 1,6-anhydrous-N-Acetylmuramyl-tetrapeptide <-> L-alanine-D-glutamate-meso-2,6-diaminoheptanedioate-D-alanine + 1,6-anhydrous-N-Acetylmuramate in the cytosol. anhydrous-N-Acetylmuramyl-tetrapeptide amidase, encoded by WP_011834995.1.
- H2O + N-Acetyl-D-glucosamine(anhydrous)N-Acetylmuramyl-tetrapeptide <-> L-alanine-D-glutamate-meso-2,6-diaminoheptanedioate-D-alanine + N-Acetyl-D-glucosamine(anhydrous)N-Acetylmuramic acid in the cytosol. N-Acetyl-D-glucosamine(anhydrous)N-Acetylmuramyl-tetrapeptide amidase, encoded by WP_011834995.1.
- ATP + 1,2-Diisohexadecanoyl-sn-glycerol -> ADP + 1,2-diisohexadecanoyl-sn-glycerol 3-phosphate in the cytosol. isohexadecanoyl-Diacylglycerol kinase (EC 2.7.1.107), encoded by WP_011676094.1.
- CTP + 1,2-diisohexadecanoyl-sn-glycerol 3-phosphate -> PPi + H+ + CDP-1,2-diisohexadecanoylglycerol in the cytosol. isohexadecanoyl-phosphatidate cytidylyltransferase (EC 2.7.7.41), encoded by WP_011836053.1.
- H2O + 2-Acyl-sn-glycero-3-phosphoglycerol tetradec-7-enoyl -> H+ + Glycerophosphoglycerol + tetradecenoate in the cytosol. Lysophospholipase L2 (2-acylglycerophosphoglycerol, n-C14:1) (EC 3.1.1.5), encoded by WP_011834880.1.
- NADH + H2O2 + H+ -> 2 H2O + NAD in the cytosol. NADH:hydrogen-peroxide oxidoreductase (EC 1.11.1.1), encoded by WP_011834415.1 or WP_011834414.1.
- H2O + 1,3-Bisphospho-D-glycerate -> Phosphate + H+ + 3-Phosphoglycerate in the cytosol. 3-Phospho-D-glyceroyl phosphate phosphohydrolase (EC 3.6.1.7), encoded by WP_011834594.1.
- ATP + D-Fructose -> ADP + H+ + D-fructose-6-phosphate in the cytosol. ATP:D-fructose 6-phosphotransferase (EC 2.7.1.1, 2.7.1.4), encoded by WP_011834937.1.
- H2O + Arbutin-6P <-> D-glucose-6-phosphate + Quinol in the cytosol. Arbutin 6-phosphate glucohydrolase (EC 3.2.1.86), encoded by WP_011835527.1 or WP_011835307.1 or WP_011834737.1 or WP_011834276.1 or WP_011834968.1 or WP_011834483.1.
- Phosphate + Trehalose 6-phosphate <-> D-glucose-6-phosphate + beta-D-Glucose 1-phosphate in the cytosol. trehalose 6-phosphate:phosphate b-D-glucosyltransferase (EC 2.4.1.216), encoded by WP_011834497.1.
- NADH + H+ + 11-methyl-trans-dodec-2-enoyl-ACP -> NAD + 11-methyl-dodecanoyl-ACP in the cytosol. 11-methyl-trans-dodec-2-enoyl-ACP:NAD+ oxidoreductase (A-specific) (EC 1.3.1.0), encoded by WP_011834571.1.
- 13-methyl-3-hydroxy-tetra-decanoyl-ACP <-> H2O + 13-methyl-trans-tetra-dec-2-enoyl-ACP in the cytosol. 13-methyl-3-hydroxy-tetra-decanoyl-ACP hydro-lyase (EC 4.2.1.0), encoded by WP_011835563.1 or WP_011675575.1.
- NADH + H+ + 13-methyl-trans-tetra-dec-2-enoyl-ACP -> NAD + 13-methyl-tetra-decanoyl-ACP in the cytosol. 13-methyl-trans-tetra-dec-2-enoyl-ACP:NAD+ oxidoreductase (A-specific) (EC 1.3.1.0), encoded by WP_011834571.1.
- H2O + Salicin-6P -> D-glucose-6-phosphate + Saligenin in the cytosol. 6-phospho-beta-glucosidase, encoded by WP_011835527.1 or WP_011835307.1 or WP_011834737.1 or WP_011834276.1 or WP_011834968.1 or WP_011834483.1.
- ATP + 1,2-Diisoheptadecanoyl-sn-glycerol <-> ADP + 1,2-diisoheptadecanoyl-sn-glycerol 3-phosphate in the cytosol. isoheptadecanoyl-Diacylglycerol kinase (EC 2.7.1.107), encoded by WP_011676094.1.
- CTP + 1,2-diisoheptadecanoyl-sn-glycerol 3-phosphate -> PPi + H+ + CDP-1,2-diisoheptadecanoylglycerol in the cytosol. isoheptadecanoyl-phosphatidate cytidylyltransferase (EC 2.7.7.41), encoded by WP_011836053.1.
- R-3-Hydroxyoctadecanoyl-acyl-carrierprotein- <-> H2O + trans-octadec-2-enoyl-[acyl-carrier protein] in the cytosol. 3-hydroxyacyl-[acyl-carrier-protein] dehydratase (n-C18:0) (EC 4.2.1.61), encoded by WP_011835563.1 or WP_011675575.1.
- NADH + H+ + trans-octadec-2-enoyl-[acyl-carrier protein] <-> NAD + Octadecanoyl-ACP in the cytosol. enoyl-[acyl-carrier-protein] reductase (NADH) (n-C18:0) (EC 1.3.1.9), encoded by WP_011834571.1.
- H2O + Maltohexaose <-> D-Glucose + Maltopentaose in the cytosol. Maltodextrin glucosidase (maltohexaose), encoded by WP_011835606.1.
- H2O + Maltopentaose <-> D-Glucose + Maltotetraose in the cytosol. Maltodextrin glucosidase (maltopentaose), encoded by WP_011835606.1.
- Maltose + Maltohexaose <-> D-Glucose + Maltoheptaose in the cytosol. Amylomaltase (maltohexaose) (EC 2.4.1.25), encoded by WP_310590880.1 or WP_014735109.1.
- Phosphate + Maltopentaose <-> Glucose-1-phosphate + Maltotetraose in the cytosol. Maltodextrin phosphorylase (maltopentaose), encoded by WP_011835635.1.
- Phosphate + Glycogen <-> Glucose-1-phosphate + glycogen(n-1) in the cytosol. 1,4-alpha-glucan-branching enzyme, encoded by WP_011835635.1.
- Phosphate + Maltohexaose <-> Glucose-1-phosphate + Maltopentaose in the cytosol. Maltodextrin phosphorylase (maltohexaose), encoded by WP_011835635.1.
- ADPglucose + glycogen(n-1) <-> ADP + Glycogen in the cytosol. glycogen synthase (ADPGlc) (EC 2.4.1.21), encoded by WP_014735107.1.
- hexadecanoyl-acp + Malonyl-acyl-carrierprotein- -> CO2 + ACP + 3-Oxooctodecanoyl-ACP in the cytosol. 3-Oxooctodecanoyl-ACP:malonyl-[acyl-carrier-protein] C-acyltransferase (decarboxylating) (EC 2.3.1.0), encoded by WP_011835565.1.
- NADPH + H+ + 3-Oxooctodecanoyl-ACP <-> NADP + 3-Hydroxyoctodecanoyl-ACP in the cytosol. 3-Hydroxyoctodecanoyl-ACP:NADP+ oxidoreductase (EC 1.1.1.0), encoded by WP_011835566.1.
- 3-Hydroxyoctodecanoyl-ACP <-> H2O + trans-Octodec-2-enoyl-ACP in the cytosol. trans-Octodec-2-enoyl-ACP hydro-lyase (EC 4.2.1.0), encoded by WP_011835563.1 or WP_011675575.1.
- NADH + H+ + trans-Octodec-2-enoyl-ACP -> NAD + Octodecanoyl-ACP in the cytosol. trans-Octodec-2-enoyl-ACP:NAD+ oxidoreductase (A-specific) (EC 1.3.1.0), no gene assigned.
- 24 UDP-N-acetylglucosamine + Isopentadecanoyllipoteichoic acid (n=24), linked, unsubstituted <-> 24 UDP + Isopentadecanoyllipoteichoic acid (n=24), linked, N-acetyl-D-glucosamine in the cytosol. isopentadecanoyl-lipoteichoic acid synthesis (n=24), linked, N-acetylglucosamine substituted (EC 2.7.8.-), encoded by WP_011835713.1.
- L-Lactate + Menaquinone 8 -> Pyruvate + Menaquinol 8 in the cytosol. L-Lactate dehydrogenase (menaquinone) (EC 1.1.2.3), encoded by WP_003131075.1 or WP_011834516.1 or WP_011834445.1 or WP_011676241.1.
- ATP + 1,2-Dianteisopentadecanoyl-sn-glycerol <-> ADP + 1,2-dianteisopentadecanoyl-sn-glycerol 3-phosphate in the cytosol. anteisopentadecanoyl-Diacylglycerol kinase (EC 2.7.1.107), encoded by WP_011676094.1.
- CTP + 1,2-dianteisopentadecanoyl-sn-glycerol 3-phosphate -> PPi + H+ + CDP-1,2-dianteisopentadecanoylglycerol in the cytosol. anteisopentadecanoyl-phosphatidate cytidylyltransferase (EC 2.7.7.41), encoded by WP_011836053.1.
- 9-methyl-3-hydroxy-decanoyl-ACP <-> H2O + 9-methyl-trans-dec-2-enoyl-ACP in the cytosol. 9-methyl-3-hydroxy-decanoyl-ACP hydro-lyase (EC 4.2.1.0), encoded by WP_011835563.1 or WP_011675575.1.
- NADH + H+ + 9-methyl-trans-dec-2-enoyl-ACP -> NAD + 9-methyl-decanoyl-ACP in the cytosol. 9-methyl-trans-dec-2-enoyl-ACP:NAD+ oxidoreductase (A-specific) (EC 1.3.1.0), encoded by WP_011834571.1.
- H2O + 2-Acyl-sn-glycero-3-phosphoethanolamine tetradec-7-enoyl -> H+ + Glycerophosphoethanolamine + tetradecenoate in the cytosol. Lysophospholipase L2 (2-acylglycerophosphoethanolamine, n-C14:1) (EC 3.1.1.5), encoded by WP_011834880.1.
- NADH + H+ + 10-methyl-trans-dodec-2-enoyl-ACP -> NAD + 10-methyl-dodecanoyl-ACP in the cytosol. 10-methyl-trans-dodec-2-enoyl-ACP:NAD+ oxidoreductase (A-specific) (EC 1.3.1.0), encoded by WP_011834571.1.
- ATP + CoA + fa1 -> PPi + AMP + fa1coa in the cytosol. FACOAL140(ISO) (EC 6.2.1.3), encoded by WP_011835705.1.
- Isopentenyldiphosphate + pendp -> PPi + H+ + all-trans-Hexaprenyl diphosphate in the cytosol. PPTT (EC 2.5.1.-, 2.5.1.33), encoded by WP_011835019.1 or WP_011835018.1.
- Isopentenyldiphosphate + all-trans-Hexaprenyl diphosphate -> PPi + H+ + all-trans-Heptaprenyl diphosphate in the cytosol. trans-hexaprenyltranstransferase (EC 2.5.1.-, 2.5.1.30), encoded by WP_011835019.1 and WP_011835018.1.
- NADH + H+ + 4-methyl-trans-pent-2-enoyl-ACP -> NAD + 4-methyl-pentanoyl-ACP in the cytosol. 4-methyl-trans-pent-2-enoyl-ACP:NAD+ oxidoreductase (A-specific) (EC 1.3.1.0), encoded by WP_011834571.1.
- NADH + H+ + 12-methyl-trans-tridec-2-enoyl-ACP -> NAD + 12-methyl-tridecanoyl-ACP in the cytosol. 12-methyl-trans-tridec-2-enoyl-ACP:NAD+ oxidoreductase (A-specific) (EC 1.3.1.0), encoded by WP_011834571.1.
- ATP + CoA + fa11 -> PPi + AMP + fa11coa in the cytosol. FACOAL170(ISO) (EC 6.2.1.3), encoded by WP_011835705.1.
- H2O + H+ + L-2-Lysophosphatidylethanolamine -> Glycerophosphoethanolamine + ocdca in the cytosol. Lysophospholipase L1 (2-acylglycerophosphoethanolamine, n-C18:0) (periplasm) (EC 3.1.1.5), encoded by WP_011834880.1.
- NADH + H+ + 14-methyl-trans-hexa-dec-2-enoyl-ACP -> NAD + 14-methyl-hexa-decanoyl-ACP in the cytosol. 14-methyl-trans-hexa-dec-2-enoyl-ACP:NAD+ oxidoreductase (A-specific) (EC 1.3.1.0), encoded by WP_011834571.1.
- ATP + CoA + fa3 -> PPi + AMP + fa3coa in the cytosol. FACOAL150(ISO) (EC 6.2.1.3), encoded by WP_011835705.1.
- NAD + Dihydrolipoamide <-> NADH + H+ + Lipoamide in the cytosol. Dihydrolipoamide:NAD+ oxidoreductase (EC 1.8.1.4), encoded by WP_011834174.1 or WP_011835999.1.
- 24 UDP-N-acetylglucosamine + Isohexadecanoyllipoteichoic acid (n=24), linked, unsubstituted <-> 24 UDP + Isohexadecanoyllipoteichoic acid (n=24), linked, N-acetyl-D-glucosamine in the cytosol. isohexadecanoyl-lipoteichoic acid synthesis (n=24), linked, N-acetylglucosamine substituted (EC 2.7.8.-), encoded by WP_011835713.1.
- H2O + 2-tetradec-7-enoyl-sn-glycerol 3-phosphate -> 2 H+ + Glycerol-3-phosphate + tetradecenoate in the cytosol. Lysophospholipase L2 (2-acylglycerophosphotidate, n-C14:1) (EC 3.1.1.5), encoded by WP_011834880.1.
- H2O + three disacharide linked murein units (tetrapeptide crosslinked tetrapeptide (A2pm->D-ala) & tetrapeptide corsslinked tetrapeptide (A2pm->D-ala)) (middle of chain) <-> three disacharide linked murein units (tetrapeptide crosslinked tetrapeptide (A2pm->D-ala), one uncrosslinked tetrapaptide) (middle of chain) in the cytosol. murein D,D-endopeptidase (murein4px4px4p) (periplasm), encoded by WP_011836174.1 or WP_011835412.1.
- ATP + 1,2-Diacyl-sn-glycerol didodecanoyl -> ADP + 1,2-didodecanoyl-sn-glycerol 3-phosphate in the cytosol. diacylglycerol kinase (n-C12:0) (EC 2.7.1.107), encoded by WP_011676094.1.
- CTP + 1,2-didodecanoyl-sn-glycerol 3-phosphate -> PPi + H+ + CDP-1,2-didodecanoylglycerol in the cytosol. CDP-diacylglycerol synthetase (n-C12:0) (EC 2.7.7.41), encoded by WP_011836053.1.
- NADH + H+ + 4-methyl-trans-hex-2-enoyl-ACP -> NAD + 4-methyl-hexanoyl-ACP in the cytosol. 4-methyl-trans-hex-2-enoyl-ACP:NAD+ oxidoreductase (A-specific) (EC 1.3.1.0), encoded by WP_011834571.1.
- H2O + cellobiose 6-phoshate -> D-Glucose + D-glucose-6-phosphate in the cytosol. 6-phospho-beta-D-glucosyl-(1->4)-D-glucose 6-phosphoglucohydrolase (EC 3.2.1.86), encoded by WP_011835527.1 or WP_011835307.1 or WP_011834737.1 or WP_011834276.1 or WP_011834968.1 or WP_011834483.1.
- NADH + H+ + 8-methyl-trans-non-2-enoyl-ACP -> NAD + 8-methyl-nonanoyl-ACP in the cytosol. 8-methyl-trans-non-2-enoyl-ACP:NAD+ oxidoreductase (A-specific) (EC 1.3.1.0), encoded by WP_011834571.1.
- ATP + NH3 + Undecaprenyl-diphospho-N-acetylmuramoyl--N-acetylglucosamine-L-ala-D-glu-meso-2-6-diaminopimeloyl-D-ala-D-ala -> ADP + Phosphate + H+ + Undecaprenyl-diphospho-N-acetylmuramoyl-(N-acetylglucosamine)-L-alanyl-D-glutaminyl-meso-2,6-diaminopimeloyl-D-alanyl-D-alanine in the cytosol. Undecaprenyl-diphospho-N-acetylmuramoyl-(N-acetylglucosamine)- (EC 6.3.1.2), encoded by WP_011836113.1.
- 45 CDPglycerol + N-Acetyl-beta-D-mannosaminyl-1,4-N-acetyl-D- glucosaminyldiphosphoundecaprenol <-> 45 CMP + 45 H+ + Prenol-45n teichoic acid in the cytosol. CDP-glycerol:poly(glycerophosphate) glycerophosphotransferase (EC 2.7.8.12), encoded by WP_011835431.1.
- 45 UDP-glucose + Prenol-45n teichoic acid -> 45 UDP + Prenol-45n teichoic acid-glucose substituted in the cytosol. Poly(glycerol-phosphate) alpha-glucosyltransferase (EC 2.4.1.52), no gene assigned.
- AMP + Triphosphate <-> ADP + PPi in the cytosol. adenylate kinase (Inorganic triphosphate), encoded by WP_011677149.1.
- (R)-3-hydroxy-cis-myristol-7-eoyl-[acyl-carrier protein] <-> H2O + trans-3-cis-7-myristoleoyl-[acyl-carrier protein] in the cytosol. 3-hydroxyacyl-[acyl-carrier-protein] dehydratase (n-C14:1) (EC 4.2.1.61), encoded by WP_011835563.1 or WP_011675575.1.
- 24 UDP-N-acetylglucosamine + Myristoyllipoteichoic acid (n=24), linked, unsubstituted <-> 24 UDP + Myristoyllipoteichoic acid (n=24), linked, N-acetyl-D-glucosamine in the cytosol. myristoyl-lipoteichoic acid synthesis (n=24), linked, N-acetylglucosamine substituted (EC 2.7.8.-), encoded by WP_011835713.1.
- ATP + 1,2-Diisotetradecanoyl-sn-glycerol <-> ADP + 1,2-diisotetradecanoyl-sn-glycerol 3-phosphate in the cytosol. isotetradecanoyl-Diacylglycerol kinase (EC 2.7.1.107), encoded by WP_011676094.1.
- CTP + 1,2-diisotetradecanoyl-sn-glycerol 3-phosphate -> PPi + H+ + CDP-1,2-diisotetradecanoylglycerol in the cytosol. isotetradecanoyl-phosphatidate cytidylyltransferase (EC 2.7.7.41), encoded by WP_011836053.1.
- 24 UDP-N-acetylglucosamine + Isotetradecanoyllipoteichoic acid (n=24), linked, unsubstituted <-> 24 UDP + Isotetradecanoyllipoteichoic acid (n=24), linked, N-acetyl-D-glucosamine in the cytosol. isotetradecanoyl-lipoteichoic acid synthesis (n=24), linked, N-acetylglucosamine substituted (EC 2.7.8.-), encoded by WP_011835713.1.
- NADH + H+ + 5-methyl-trans-hex-2-enoyl-ACP -> NAD + 5-methyl-hexanoyl-ACP in the cytosol. 5-methyl-trans-hex-2-enoyl-ACP:NAD+ oxidoreductase (A-specific) (EC 1.3.1.0), encoded by WP_011834571.1.
- ATP + 1,2-Diacyl-sn-glycerol ditetradecanoyl -> ADP + 1,2-ditetradecanoyl-sn-glycerol 3-phosphate in the cytosol. diacylglycerol kinase (n-C14:0) (EC 2.7.1.107), encoded by WP_011676094.1.
- CTP + 1,2-ditetradecanoyl-sn-glycerol 3-phosphate -> PPi + H+ + CDP-1,2-ditetradecanoylglycerol in the cytosol. CDP-diacylglycerol synthetase (n-C14:0) (EC 2.7.7.41), encoded by WP_011836053.1.
- ATP + 1,2-Diacyl-sn-glycerol dihexadec-9-enoyl -> ADP + 1,2-dihexadec-9-enoyl-sn-glycerol 3-phosphate in the cytosol. diacylglycerol kinase (n-C16:1) (EC 2.7.1.107), encoded by WP_011676094.1.
- CTP + 1,2-dihexadec-9-enoyl-sn-glycerol 3-phosphate -> PPi + H+ + CDP-1,2-dihexadec-9-enoylglycerol in the cytosol. CDP-diacylglycerol synthetase (n-C16:1) (EC 2.7.7.41), encoded by WP_011836053.1.
- H2O + 5-Hydroxyisourate -> CO2 + H+ + (R)-Allantoin in the cytosol. rxn04132, no gene assigned.
- H2O + 5-Hydroxyisourate -> CO2 + H+ + Allantoin in the cytosol. rxn04133, no gene assigned.
- NH3 + Glyoxalate -> H2O + Iminoglycine in the cytosol. RXN-13329, no gene assigned.
- Enterobactin + fe3 -> Fe-enterochlin in the extracellular. enterobactin Fe(III) binding (spontaneous), no gene assigned.
- 0.516638 dATP + 0.516638 dGTP + 0.516638 dCTP + 0.516638 TTP -> DNA + 2.06655 PPi in the cytosol. DNA synthesis, encoded by (WP_011835151.1 and WP_011675078.1 and WP_011677241.1 and WP_011834523.1 and (WP_011835582.1 or WP_228764248.1) and WP_011676203.1 and WP_011675870.1 and WP_010905402.1 and WP_011835857.1 and WP_011834752.1 and WP_014735057.1 and WP_011835091.1 and WP_011834121.1 and WP_011835539.1 and WP_011834463.1 and WP_011836107.1) or WP_011834556.1.
- 0.524959 ATP + 0.647183 GTP + 0.398729 CTP + 0.430787 UTP -> mRNA + 2.00166 PPi in the cytosol. mRNA synthesis, encoded by (WP_011835717.1 or WP_011835718.1) and WP_011675185.1 and WP_011835540.1 and WP_371265335.1 and WP_011834461.1 and WP_011836020.1 and (WP_011835717.1 or WP_011835718.1) and WP_011835572.1 and WP_003131580.1.
- 30 UDP-N-acetyl-D-galactosamine + H2O + 30 UDP-glucose -> 30 UDP + 30 H+ + 30 UMP + tcam in the cytosol. TECA4S, no gene assigned.
- Dethiobiotin + H2O + ATP + 2 NAD + H2S -> 2 NADH + PPi + AMP + 3 H+ + BIOT in the cytosol. Biotin synthase, no gene assigned.
- H2O + Adenosine 3-5-bisphosphate -> Phosphate + AMP in the cytosol. Adenosine 3',5'-bisphosphate 3'-phosphohydrolase (EC 3.1.3.7), no gene assigned.
- 5-Amino-6--5-phosphoribitylaminouracil + 4--1-D-Ribitylamino-5-aminouracil -> Phosphate + 2 6-7-Dimethyl-8--1-D-ribityllumazine in the cytosol. riboflavin synthase alpha chain, no gene assigned.
- NADPH + H+ + 3-oxooctanoyl-acp -> 3-hydroxyoctanoyl-acp + NADP in the cytosol. 3-oxoacyl-[acyl-carrier-protein] reductase, no gene assigned.
- 3-hydroxyoctanoyl-acp -> H2O + (2E)-Octenoyl-[acp] in the cytosol. 3-hydroxyacyl-[acyl-carrier-protein] dehydrase, no gene assigned.
- NADPH + H+ + 3-Oxohexanoyl-[acp] -> 3-hydroxyhexanoyl-acp + NADP in the cytosol. 3-oxoacyl-[acyl-carrier-protein] reductase, no gene assigned.
- 3-hydroxyhexanoyl-acp -> H2O + (2E)-Hexenoyl-[acp] in the cytosol. 3-hydroxyacyl-[acyl-carrier-protein] dehydrase, no gene assigned.
- NADPH + H+ + 3-oxohexadecanoyl-acp -> 3-hydroxypalmitoyl-acp + NADP in the cytosol. 3-oxoacyl-[acyl-carrier-protein] reductase, no gene assigned.
- 3-hydroxypalmitoyl-acp -> H2O + (2E)-Hexadecenoyl-[acp] in the cytosol. 3-hydroxyacyl-thioester dehydratase, no gene assigned.
- NADPH + H+ + 3-oxotetradecanoyl-acp -> 3-hydroxytetradecanoyl-acp + NADP in the cytosol. 3-oxoacyl-[acyl-carrier-protein] reductase, no gene assigned.
- 3-hydroxytetradecanoyl-acp -> H2O + (2E)-Tetradecenoyl-[acp] in the cytosol. 3-hydroxyacyl-[acyl-carrier-protein] dehydrase, no gene assigned.
- NADPH + H+ + 3-oxododecanoyl-acp -> NADP + 3-hydroxydodecanoyl-acp in the cytosol. 3-oxoacyl-[acyl-carrier-protein] reductase, no gene assigned.
- 3-hydroxydodecanoyl-acp -> H2O + (2E)-Dodecenoyl-[acp] in the cytosol. 3-hydroxyacyl-[acyl-carrier-protein] dehydrase, no gene assigned.
- NADPH + H+ + 3-oxodecanoyl-acp -> NADP + 3-hydroxydecanoyl-acp in the cytosol. 3-oxoacyl-[acyl-carrier-protein] reductase, no gene assigned.
- 3-hydroxydecanoyl-acp -> H2O + (2E)-Decenoyl-[acp] in the cytosol. 3-hydroxyacyl-[acyl-carrier-protein] dehydrase, no gene assigned.
- NAD + Glycolaldehyde -> NADH + Glycolate in the cytosol. GLYCOLALD-DEHYDROG-RXN, no gene assigned.
- Phosphate + Deoxyuridine -> Uracil + Ribose 1-phosphate in the cytosol. uridine phosphorylase, no gene assigned.
- H2O + AIR -> 2 Formate + 4 H+ + 4-Amino-5-phosphomethyl-2-methylpyrimidine in the cytosol. 4-amino-2-methyl-5-phosphomethylpyrimidine synthetase, no gene assigned.
- NADP + Chlorophyll b -> NADPH + O2 + 7(1)-Hydroxychlorophyll a in the cytosol. RXN-7678, no gene assigned.
- NH3 + phosphoribulosylformimino-AICAR-phosphate -> H2O + H+ + D-erythro-imidazol-glycerol-phosphate + AICAR in the cytosol. rxn47493_c0, no gene assigned.
- ATP + H2CO3 + Holo-[carboxylase] -> ADP + Phosphate + H+ + Carboxybiotin-carboxyl-carrier protein in the cytosol. biotin-carboxyl-carrier-protein:carbon-dioxide ligase (ADP-forming) (EC 6.3.4.14), encoded by WP_011835564.1 and WP_011835703.1 and WP_011835562.1.
- Acetyl-CoA + Carboxybiotin-carboxyl-carrier protein -> Malonyl-CoA + Holo-[carboxylase] in the cytosol. Acetyl-CoA:carbon-dioxide ligase (ADP-forming) (EC 6.4.1.2), encoded by WP_011835560.1 and WP_011835561.1.
- NADH + H+ + 2-Demethylmenaquinone 8 -> NAD + 2-Demethylmenaquinol 8 in the cytosol. quinone reductase (EC 1.6.5.2, 1.6.5.3), encoded by WP_015082608.1 or WP_011835134.1 or WP_011835524.1.
- Fumarate + 2-Demethylmenaquinol 8 -> Succinate + 2-Demethylmenaquinone 8 in the cytosol. fumarate reductase (EC 1.3.99.1), no gene assigned.